Peptide metabolism in Enterococcus faecalis B2687
Subsystem of AGORA2 Enterococcus faecalis B2687, a genome-scale metabolic model of Enterococcus faecalis B2687, version 2.01. It holds 18 reactions and 2 genes.

- L-alanyl-L-aspartate + H2O <=> L-alanine + L-aspartate in the cytosol. Hydrolysis of L-alanyl-L-aspartate (EC 3.4.11.23), encoded by SOK_RS17320 or SOK_RS11340.
- L-alanyl-L-glutamine + H2O <=> L-alanine + L-glutamine in the cytosol. Hydrolysis of L-alanyl-L-glutamine (EC 3.4.11.23), encoded by SOK_RS17320 or SOK_RS11340.
- L-alanyl-L-glutamate + H2O <=> L-alanine + L-glutamate in the cytosol. Hydrolysis of L-alanyl-L-glutamate (EC 3.4.11.23), encoded by SOK_RS17320 or SOK_RS11340.
- L-alanylglycine + H2O <=> L-alanine + Glycine in the cytosol. Hydrolysis of L-alanylglycine (EC 3.4.11.23), encoded by SOK_RS17320 or SOK_RS11340.
- L-alanyl-L-histidine + H2O <=> L-alanine + L-histidine in the cytosol. Hydrolysis of L-alanyl-L-histidine (EC 3.4.11.23), encoded by SOK_RS17320 or SOK_RS11340.
- L-alanyl-L-leucine + H2O <=> L-alanine + L-leucine in the cytosol. Hydrolysis of L-alanyl-L-leucine (EC 3.4.11.23), encoded by SOK_RS17320 or SOK_RS11340.
- L-alanyl-L-threonine + H2O <=> L-alanine + L-threonine in the cytosol. Hydrolysis of L-alanyl-L-threonine (EC 3.4.11.23), encoded by SOK_RS17320 or SOK_RS11340.
- H2O + L-methionyl-L-alanine <=> L-alanine + L-methionine in the cytosol. Hydrolysis of L-methionyl-L-alanine (EC 3.4.11.23), encoded by SOK_RS17320 or SOK_RS11340.
- Glycyl-L-methionine + H2O <=> Glycine + L-methionine in the cytosol. Hydrolysis of Glycyl-L-methionine (EC 3.4.11.23), encoded by SOK_RS17320 or SOK_RS11340.
- Glycyl-L-asparagine + H2O <=> L-asparagine + Glycine in the cytosol. Hydrolysis of Glycyl-L-asparagine (EC 3.4.11.23), encoded by SOK_RS17320 or SOK_RS11340.
- Glycyl-L-aspartate + H2O <=> L-aspartate + Glycine in the cytosol. Hydrolysis of Glycyl-L-aspartate (EC 3.4.11.23), encoded by SOK_RS17320 or SOK_RS11340.
- Glycyl-L-glutamine + H2O <=> L-glutamine + Glycine in the cytosol. Hydrolysis of Glycyl-L-glutamine (EC 3.4.11.23), encoded by SOK_RS17320 or SOK_RS11340.
- Glycyl-L-glutamate + H2O <=> L-glutamate + Glycine in the cytosol. Hydrolysis of Glycyl-L-glutamate (EC 3.4.11.23), encoded by SOK_RS17320 or SOK_RS11340.
- Glycylleucine + H2O <=> Glycine + L-leucine in the cytosol. Hydrolysis of Glycylleucine (EC 3.4.11.2), encoded by SOK_RS17320 or SOK_RS11340.
- Glycylphenylalanine + H2O <=> Glycine + L-phenylalanine in the cytosol. Hydrolysis of Glycylphenylalanine (EC 3.4.11.2), encoded by SOK_RS17320 or SOK_RS11340.
- Glycylproline + H2O <=> Glycine + L-proline in the cytosol. Hydrolysis of Prolylglycine (EC 3.4.13.18), encoded by SOK_RS17320 or SOK_RS11340.
- Glycyl-L-tyrosine + H2O <=> Glycine + L-tyrosine in the cytosol. Hydrolysis of Glycyl-L-tyrosine (EC 3.4.11.23), encoded by SOK_RS17320 or SOK_RS11340.
- Gly-Cys + H2O => L-cysteine + Glycine in the cytosol. Gly-Cys aminopeptidase, encoded by SOK_RS17320 or SOK_RS11340.